A KEGG organism pathway
Organism: Sphingobium indicum UT26S (Prokaryotes > Bacteria > Alphaproteobacteria > Sphingobium) (part 2 of 3)
Projected from a reference pathway through KEGG orthologs, so not all of it need apply to this organism.

Reaction sequence 17:
Step 7: 2-Methoxy-6-all-trans-polyprenyl-1,4-benzoquinol <=> 5-Methoxy-2-methyl-3-(all-trans-polyprenyl)benzene-1,4-diol. S-Adenosyl-L-methionine + 2-Methoxy-6-all-trans-polyprenyl-1,4-benzoquinol <=> S-Adenosyl-L-homocysteine + 5-Methoxy-2-methyl-3-(all-trans-polyprenyl)benzene-1,4-diol (R09737, EC 2.1.1.201). Catalysed by demethylmenaquinone methyltransferase / 2-methoxy-6-polyprenyl-1,4-benzoquinol methylase: coq5 (SJA_C1-08200).
Step 8: 5-Methoxy-2-methyl-3-(all-trans-polyprenyl)benzene-1,4-diol <=> 3-Demethylubiquinol. 5-Methoxy-2-methyl-3-(all-trans-polyprenyl)benzene-1,4-diol + Reduced acceptor + Oxygen <=> 3-Demethylubiquinol + Acceptor + H2O (R12067, EC 1.14.99.60). Catalysed by 3-demethoxyubiquinol 3-hydroxylase: coq7 (SJA_C1-28760).
Step 9: 3-Demethylubiquinol <=> Ubiquinol. S-Adenosyl-L-methionine + 3-Demethylubiquinol <=> S-Adenosyl-L-homocysteine + Ubiquinol (R12657, EC 2.1.1.64). Catalysed by 2-polyprenyl-6-hydroxyphenyl methylase / 3-demethylubiquinone-9 3-methyltransferase: coq3.

Reaction sequence 18 (genes listed for only part of it):
Step 1: L-Glutamyl-tRNA(Glu) <=> (S)-4-Amino-5-oxopentanoate. Reaction R04109. No gene is listed for this step.
Step 2: (S)-4-Amino-5-oxopentanoate <=> 5-Aminolevulinate. Reaction R02272. No gene is listed for this step.
Step 3: 5-Aminolevulinate <=> Porphobilinogen. Reaction R00036 (hemB), as in step 4 of reaction sequence 14.
Step 4: Porphobilinogen <=> Hydroxymethylbilane. Reaction R00084 (hemC), as in step 5 of reaction sequence 14.
Step 5: Hydroxymethylbilane <=> Uroporphyrinogen III. Reaction R03165 (hemD), as in step 6 of reaction sequence 14.
Step 6: Uroporphyrinogen III <=> Precorrin 2. 2 S-Adenosyl-L-methionine + Uroporphyrinogen III <=> 2 S-Adenosyl-L-homocysteine + Precorrin 2 (R03194, EC 2.1.1.107). Catalysed by uroporphyrin-III C-methyltransferase / precorrin-2 dehydrogenase / sirohydrochlorin ferrochelatase: SJA_C1-28660; uroporphyrin-III C-methyltransferase: cysG (SJA_C1-15860), cysG1 (SJA_C1-28520).
Step 7: Precorrin 2 <=> Sirohydrochlorin. Precorrin 2 + NAD+ <=> Sirohydrochlorin + NADH + H+ (R03947, EC 1.3.1.76). Catalysed by uroporphyrin-III C-methyltransferase / precorrin-2 dehydrogenase / sirohydrochlorin ferrochelatase: SJA_C1-28660.
Step 8: Sirohydrochlorin <=> Siroheme. Siroheme + 2 H+ <=> Fe2+ + Sirohydrochlorin (R02864, EC 4.99.1.4). Catalysed by uroporphyrin-III C-methyltransferase / precorrin-2 dehydrogenase / sirohydrochlorin ferrochelatase: SJA_C1-28660.

Reaction sequence 19 (genes listed for only part of it):
Step 1: Ammonia <=> L-Glutamine. ATP + L-Glutamate + Ammonia <=> ADP + Orthophosphate + L-Glutamine (R00253, EC 6.3.1.2). Catalysed by glutamine synthetase: glnA (SJA_C1-19370).
Step 2: L-Glutamine <=> Carbamoyl phosphate. 2 ATP + L-Glutamine + HCO3- + H2O <=> 2 ADP + Orthophosphate + L-Glutamate + Carbamoyl phosphate (R00575, EC 6.3.5.5). Catalysed by carbamoyl-phosphate synthase large subunit: carB (SJA_C1-14390), SJA_C1-34700; carbamoyl-phosphate synthase small subunit: carA (SJA_C1-14370).
Step 3: Carbamoyl phosphate <=> L-Citrulline. Carbamoyl phosphate + L-Ornithine <=> Orthophosphate + L-Citrulline (R01398, EC 2.1.3.3). Catalysed by ornithine carbamoyltransferase: argF (SJA_C1-30650).
Step 4: L-Citrulline <=> N-(L-Arginino)succinate. ATP + L-Citrulline + L-Aspartate <=> AMP + Diphosphate + N-(L-Arginino)succinate (R01954, EC 6.3.4.5). Catalysed by argininosuccinate synthase: argG (SJA_C1-31130).
Step 5: N-(L-Arginino)succinate <=> L-Arginine. N-(L-Arginino)succinate <=> Fumarate + L-Arginine (R01086, EC 4.3.2.1). Catalysed by argininosuccinate lyase: argH (SJA_C1-28690).
Step 6: L-Arginine <=> CO2 + Ammonia. Reaction R13308. No gene is listed for this step.

Reaction sequence 20 (genes listed for only part of it):
Step 1: L-Valine <=> 3-Methyl-2-oxobutanoic acid. Reaction R01214 (ilvE), as in step 5 of reaction sequence 1.
Step 2: 3-Methyl-2-oxobutanoic acid <=> 2-Dehydropantoate. 5,10-Methylenetetrahydrofolate + 3-Methyl-2-oxobutanoic acid + H2O <=> Tetrahydrofolate + 2-Dehydropantoate (R01226, EC 2.1.2.11). Catalysed by 3-methyl-2-oxobutanoate hydroxymethyltransferase: panB (SJA_C1-24960).
Step 3: 2-Dehydropantoate <=> (R)-Pantoate. (R)-Pantoate + NADP+ <=> 2-Dehydropantoate + NADPH + H+ (R02472, EC 1.1.1.169). Catalysed by 2-dehydropantoate 2-reductase: apbA (SJA_C2-03560).
Step 4: New starting compound: L-Aspartate <=> beta-Alanine. Reaction R00489. No gene is listed for this step.
Step 5: (R)-Pantoate + beta-Alanine <=> Pantothenate. ATP + (R)-Pantoate + beta-Alanine <=> AMP + Diphosphate + Pantothenate (R02473, EC 6.3.2.1). Catalysed by pantoate--beta-alanine ligase: panC (SJA_C1-35270).

Reaction sequence 21 (genes listed for only part of it):
Step 1: D-Glucose 1-phosphate <=> ADP-glucose. ATP + D-Glucose 1-phosphate <=> Diphosphate + ADP-glucose (R00948, EC 2.7.7.27). Catalysed by glucose-1-phosphate adenylyltransferase: glgC (SJA_C1-21950).
Step 2: ADP-glucose <=> Amylose. ADP-glucose + Amylose <=> ADP + Amylose (R02421, EC 2.4.1.21). Catalysed by starch synthase: glgA (SJA_C1-21940).
Step 3: Amylose <=> Starch (R02110, EC 2.4.1.18). Catalysed by 1,4-alpha-glucan branching enzyme: glgB (SJA_C1-21960).
Step 4: Starch <=> Maltodextrin. Reaction R11261. No gene is listed for this step.
Step 5: Maltodextrin <=> 1-alpha-D-[(1->4)-alpha-D-Glucosyl](n-1)-alpha-D-glucopyranoside. Reaction R01824. No gene is listed for this step.
Step 6: 1-alpha-D-[(1->4)-alpha-D-Glucosyl](n-1)-alpha-D-glucopyranoside <=> alpha,alpha-Trehalose. Reaction R11256. No gene is listed for this step.

Reaction sequence 22 (genes listed for only part of it):
Step 1: Dimethylallyl diphosphate + Isopentenyl diphosphate <=> Geranyl diphosphate. Dimethylallyl diphosphate + Isopentenyl diphosphate <=> Diphosphate + Geranyl diphosphate (R01658, EC 2.5.1.1). Catalysed by farnesyl diphosphate synthase: ispA (SJA_C1-33430).
Step 2: Geranyl diphosphate + Isopentenyl diphosphate <=> trans,trans-Farnesyl diphosphate. Geranyl diphosphate + Isopentenyl diphosphate <=> Diphosphate + trans,trans-Farnesyl diphosphate (R02003, EC 2.5.1.10). Catalysed by farnesyl diphosphate synthase: ispA.
Step 3: trans,trans-Farnesyl diphosphate + Isopentenyl diphosphate <=> Geranylgeranyl diphosphate. Reaction R02061. No gene is listed for this step.

Reaction sequence 23 (genes listed for only part of it):
Step 1: Lycopene <=> delta-Carotene. Reaction R06963. No gene is listed for this step.
Step 2: delta-Carotene <=> alpha-Carotene (R06962, EC 5.5.1.19). Catalysed by lycopene beta-cyclase: crtY.
Step 3: alpha-Carotene <=> Zeinoxanthin. alpha-Carotene + 2 Reduced ferredoxin + H+ + Oxygen <=> Zeinoxanthin + 2 Oxidized ferredoxin + H2O (R07530, EC 1.14.15.24). Catalysed by beta-carotene 3-hydroxylase: crtZ.
Step 4: Zeinoxanthin <=> Lutein. Reaction R07531. No gene is listed for this step.

Further reactions:
Delta7-Avenasterol <=> 5-Dehydroavenasterol. Delta7-Avenasterol + 2 Ferrocytochrome b5 + Oxygen + 2 H+ <=> 5-Dehydroavenasterol + 2 Ferricytochrome b5 + 2 H2O (R07486, EC 1.14.19.20). Catalysed by Delta7-sterol 5-desaturase: SJA_C1-28960.
Episterol <=> 5-Dehydroepisterol. Episterol + 2 Ferrocytochrome b5 + Oxygen + 2 H+ <=> 5-Dehydroepisterol + 2 Ferricytochrome b5 + 2 H2O (R07491, EC 1.14.19.20). Catalysed by Delta7-sterol 5-desaturase: SJA_C1-28960.
3-Oxo-OPC8-CoA <=> OPC6-CoA. OPC6-CoA + Acetyl-CoA <=> CoA + 3-Oxo-OPC8-CoA (R07891, EC 2.3.1.16). Catalysed by acetyl-CoA acyltransferase: atoB (SJA_C1-01400), fadA (SJA_C1-03950), fadA (SJA_C2-03860).
3-Oxo-OPC6-CoA <=> OPC4-CoA. OPC4-CoA + Acetyl-CoA <=> CoA + 3-Oxo-OPC6-CoA (R07895, EC 2.3.1.16). Catalysed by acetyl-CoA acyltransferase: atoB, fadA.
3-Oxo-OPC4-CoA <=> (+)-7-Isojasmonic acid CoA. (+)-7-Isojasmonic acid CoA + Acetyl-CoA <=> CoA + 3-Oxo-OPC4-CoA (R07899, EC 2.3.1.16). Catalysed by acetyl-CoA acyltransferase: atoB, fadA.
Acetyl-CoA <=> Acetoacetyl-CoA. 2 Acetyl-CoA <=> CoA + Acetoacetyl-CoA (R00238, EC 2.3.1.16, 2.3.1.9). Catalysed by acetyl-CoA C-acetyltransferase: atoB, SJA_C1-02090, fadA, fadA (SJA_C1-13700), SJA_C1-13810, atoB (SJA_C1-14090), atoB (SJA_C1-16980), fadA (SJA_C1-20790), atoB (SJA_C2-03370), fadA (SJA_C2-03970), linJ (SJA_C2-05190), atoB (SJA_C2-05830).
2-Phosphoglycolate <=> Glycolate. 2-Phosphoglycolate + H2O <=> Glycolate + Orthophosphate (R01334, EC 3.1.3.18). Catalysed by phosphoglycolate phosphatase: gph (SJA_C1-15410), gph (SJA_C1-24260).
Glycine <=> L-Serine. 5,10-Methylenetetrahydrofolate + Glycine + H2O <=> Tetrahydrofolate + L-Serine (R00945, EC 2.1.2.1). Catalysed by glycine hydroxymethyltransferase: glyA (SJA_C1-21790).
Hydroxypyruvate <=> D-Glycerate. D-Glycerate + NAD+ <=> Hydroxypyruvate + NADH + H+ (R01388, EC 1.1.1.26). Catalysed by glyoxylate reductase: SJA_C1-23240.
D-Glycerate <=> 3-Phospho-D-glycerate. ATP + D-Glycerate <=> ADP + 3-Phospho-D-glycerate (R01514, EC 2.7.1.31). Catalysed by D-glycerate 3-kinase: SJA_C1-28990.
Glycine <=> Ammonia. Glycine + Tetrahydrofolate + NAD+ <=> 5,10-Methylenetetrahydrofolate + Ammonia + CO2 + NADH + H+ (R01221, EC 1.4.1.27). Catalysed by glycine cleavage system P protein (glycine dehydrogenase) subunit 1: gcvPA (SJA_C1-27800); glycine cleavage system P protein (glycine dehydrogenase) subunit 2: gcvPB (SJA_C1-27790); dihydrolipoyl dehydrogenase: pdhD (SJA_C1-20620), pdhD (SJA_C1-24290); glycine cleavage system T protein (aminomethyltransferase): gcvT (SJA_C1-27820); glycine cleavage system H protein: gcvH (SJA_C1-27810).
Demethylmenaquinol <=> Menaquinol. Demethylmenaquinol + S-Adenosyl-L-methionine <=> Menaquinol + S-Adenosyl-L-homocysteine (R09736, EC 2.1.1.163). Catalysed by demethylmenaquinone methyltransferase / 2-methoxy-6-polyprenyl-1,4-benzoquinol methylase: coq5.
D-Fructose 6-phosphate <=> D-Mannose 6-phosphate. D-Mannose 6-phosphate <=> D-Fructose 6-phosphate (R00772, EC 5.3.1.8). Catalysed by mannose-6-phosphate isomerase: manA (SJA_C1-30110), manA (SJA_C1-30480); mannose-1-phosphate guanylyltransferase / mannose-6-phosphate isomerase: manC (SJA_C1-33250).
D-Mannose 6-phosphate <=> D-Mannose 1-phosphate (R01818, EC 5.4.2.8). Catalysed by phosphomannomutase: manB (SJA_C1-30130), manB (SJA_C1-35240).
D-Mannose 1-phosphate <=> GDP-mannose. GTP + D-Mannose 1-phosphate <=> Diphosphate + GDP-mannose (R00885, EC 2.7.7.13). Catalysed by mannose-1-phosphate guanylyltransferase: manC (SJA_C1-30120); mannose-1-phosphate guanylyltransferase / mannose-6-phosphate isomerase: manC.
Glycine <=> 5-Aminolevulinate. Succinyl-CoA + Glycine <=> 5-Aminolevulinate + CoA + CO2 (R00830, EC 2.3.1.37). Catalysed by 5-aminolevulinate synthase: alaS (SJA_C1-17200).
Anthraniloyl-CoA <=> 2-Methylquinolin-4-ol. Anthraniloyl-CoA + 2 Malonyl-CoA <=> 2-Methylquinolin-4-ol + 3 CO2 + 3 CoA (R12049, EC 2.3.1.-). Catalysed by acyl carrier protein: SJA_C1-14970, acpP (SJA_C1-16070), SJA_C1-27730, SJA_C2-02140.
Indoleglycerol phosphate <=> Indole. Indoleglycerol phosphate <=> Indole + D-Glyceraldehyde 3-phosphate (R02340, EC 4.2.1.20). Catalysed by tryptophan synthase alpha chain: trpA; tryptophan synthase beta chain: trpB.
L-Methionine <=> S-Adenosyl-L-methionine. Orthophosphate + Diphosphate + S-Adenosyl-L-methionine <=> ATP + L-Methionine + H2O (R00177, EC 2.5.1.6). Catalysed by S-adenosylmethionine synthetase: metK (SJA_C1-12140).
L-Tryptophan <=> 7-Chloro-L-tryptophan. L-Tryptophan + FADH2 + Cl- + Oxygen + H+ <=> 7-Chloro-L-tryptophan + FAD + 2 H2O (R09570, EC 1.14.19.9). Catalysed by tryptophan 7-halogenase: SJA_C2-02280.
dTDP-4-dehydro-beta-L-rhamnose <=> dTDP-L-rhamnose. dTDP-L-rhamnose + NADP+ <=> dTDP-4-dehydro-beta-L-rhamnose + NADPH + H+ (R02777, EC 1.1.1.133). Catalysed by dTDP-4-dehydrorhamnose reductase: rfbD (SJA_C2-00230).
Canthaxanthin <=> Phoenicoxanthin. Canthaxanthin + 2 Reduced ferredoxin + H+ + Oxygen <=> Phoenicoxanthin + 2 Oxidized ferredoxin + H2O (R07568, EC 1.14.15.24). Catalysed by beta-carotene 3-hydroxylase: crtZ.
Phoenicoxanthin <=> Astaxanthin. Phoenicoxanthin + 2 Reduced ferredoxin + H+ + Oxygen <=> Astaxanthin + 2 Oxidized ferredoxin + H2O (R07572, EC 1.14.15.24). Catalysed by beta-carotene 3-hydroxylase: crtZ.
L-Arogenate <=> L-Phenylalanine. L-Arogenate <=> L-Phenylalanine + H2O + CO2 (R00691, EC 4.2.1.51). Catalysed by prephenate dehydratase: pheA2.
L-Glutamate + L-Cysteine => gamma-L-Glutamyl-L-cysteine. ATP + L-Glutamate + L-Cysteine <=> ADP + Orthophosphate + gamma-L-Glutamyl-L-cysteine (R00894, EC 6.3.2.2). Catalysed by glutamate---cysteine ligase: SJA_C1-00950.
L-Histidine => Hercynine. L-Histidine + 3 S-Adenosyl-L-methionine + H+ <=> Hercynine + 3 S-Adenosyl-L-homocysteine (R01169, EC 2.1.1.44). Catalysed by L-histidine Nalpha-methyltransferase: SJA_C1-35150.
trans,trans-Farnesyl diphosphate <=> di-trans,poly-cis-Undecaprenyl diphosphate. trans,trans-Farnesyl diphosphate + 8 Isopentenyl diphosphate <=> di-trans,poly-cis-Undecaprenyl diphosphate + 8 Diphosphate (R06447, EC 2.5.1.31). Catalysed by undecaprenyl diphosphate synthase: uppS (SJA_C1-24120).
trans,trans-Farnesyl diphosphate <=> all-trans-Octaprenyl diphosphate. trans,trans-Farnesyl diphosphate + 5 Isopentenyl diphosphate <=> all-trans-Octaprenyl diphosphate + 5 Diphosphate (R09248, EC 2.5.1.90). Catalysed by octaprenyl-diphosphate synthase: ispB (SJA_C1-27680).
Acyl-carrier protein + Malonyl-CoA <=> Malonyl-[acyl-carrier protein]. Malonyl-CoA + Acyl-carrier protein <=> CoA + Malonyl-[acyl-carrier protein] (R01626, EC 2.3.1.39). Catalysed by [acyl-carrier-protein] S-malonyltransferase: fabD (SJA_C1-16040).
Acetyl-CoA <=> Malonyl-CoA. ATP + Acetyl-CoA + HCO3- <=> ADP + Orthophosphate + Malonyl-CoA (R00742, EC 6.4.1.2). Catalysed by acetyl-CoA carboxylase, biotin carboxylase subunit: accC (SJA_C1-33210); acetyl-CoA carboxylase carboxyl transferase subunit alpha: accA (SJA_C1-23990); acetyl-CoA carboxylase carboxyl transferase subunit beta: accD (SJA_C1-21380); acetyl-CoA carboxylase biotin carboxyl carrier protein: bccP (SJA_C1-33200).
Acetaldehyde <=> Acetate. Acetaldehyde + NAD+ + H2O <=> Acetate + NADH + H+ (R00710, EC 1.2.1.3). Catalysed by aldehyde dehydrogenase (NAD+): SJA_C1-18760.
Acetate <=> Acetyl-CoA. ATP + Acetate + CoA <=> AMP + Diphosphate + Acetyl-CoA (R00235, EC 6.2.1.1). Catalysed by acetyl-CoA synthetase: acs (SJA_C1-33720), acs (SJA_C2-05630).
Propanoyl-CoA + Acetyl-CoA <=> 2-Methylacetoacetyl-CoA. Propanoyl-CoA + Acetyl-CoA <=> CoA + 2-Methylacetoacetyl-CoA (R00927, EC 2.3.1.16). Catalysed by acetyl-CoA acyltransferase: atoB, fadA.
cis-beta-D-Glucosyl-2-hydroxycinnamate <=> cis-2-Hydroxycinnamate. cis-beta-D-Glucosyl-2-hydroxycinnamate + H2O <=> cis-2-Hydroxycinnamate + D-Glucose (R04998, EC 3.2.1.21). Catalysed by beta-glucosidase: bglX (SJA_C1-08060), SJA_C2-02260, bglX (SJA_C2-02490), SJA_C2-02500, bglX (SJA_C2-03450), bglX (SJA_C2-03460).
Acetaldehyde <=> Acetate. Acetaldehyde + NADP+ + H2O <=> Acetate + NADPH + H+ (R00711, EC 1.2.1.-). Catalysed by aldehyde dehydrogenase: SJA_C1-05080, SJA_C2-05820.
Malonyl-CoA <=> Dodecanoyl-[acyl-carrier protein]. Malonyl-CoA + Acetyl-CoA <=> Dodecanoyl-[acyl-carrier protein] (R11671). Catalysed by 3-oxoacyl-[acyl-carrier protein] reductase: SJA_C1-11920, fabG (SJA_C1-16060), SJA_C1-26960, SJA_C1-26970, SJA_C2-03730; enoyl-[acyl-carrier protein] reductase I: fabI (SJA_C1-01740); [acyl-carrier-protein] S-malonyltransferase: fabD.
L-Aspartate <=> Oxaloacetate. L-Aspartate + 2-Oxoglutarate <=> Oxaloacetate + L-Glutamate (R00355, EC 2.6.1.1). Catalysed by aspartate aminotransferase: aspB.
Oxaloacetate <=> Phosphoenolpyruvate. ATP + Oxaloacetate <=> ADP + Phosphoenolpyruvate + CO2 (R00341, EC 4.1.1.49). Catalysed by phosphoenolpyruvate carboxykinase (ATP): pckA (SJA_C1-10820).
Pyruvate <=> Phosphoenolpyruvate. ATP + Pyruvate <=> ADP + Phosphoenolpyruvate (R00200, EC 2.7.1.40). Catalysed by pyruvate kinase: pyk (SJA_C1-33520).
Pyruvate <=> Acetyl-CoA. Pyruvate + CoA + NAD+ <=> Acetyl-CoA + CO2 + NADH + H+ (R00209, EC 1.2.1.104). Catalysed by pyruvate dehydrogenase E1 component subunit alpha: pdhA (SJA_C1-14490); pyruvate dehydrogenase E1 component subunit beta: pdhB (SJA_C1-14500); dihydrolipoyl dehydrogenase: pdhD; pyruvate dehydrogenase E2 component (dihydrolipoyllysine-residue acetyltransferase): pdhC (SJA_C1-20640).
Feruloyl-CoA <=> 4-Hydroxy-3-methoxyphenyl-beta-hydroxypropanoyl-CoA. Feruloyl-CoA + H2O <=> 4-Hydroxy-3-methoxyphenyl-beta-hydroxypropanoyl-CoA (R05772, EC 4.1.2.61). Catalysed by feruloyl-CoA hydratase/lyase: menB (SJA_C1-02370).
4-Hydroxy-3-methoxyphenyl-beta-hydroxypropanoyl-CoA <=> 4-Hydroxy-3-methoxy-benzaldehyde. 4-Hydroxy-3-methoxyphenyl-beta-hydroxypropanoyl-CoA <=> 4-Hydroxy-3-methoxy-benzaldehyde + Acetyl-CoA (R05773, EC 4.1.2.61). Catalysed by feruloyl-CoA hydratase/lyase: menB.
Sinapyl alcohol <=> Syringyl lignin (R03919, EC 1.11.1.21). Catalysed by catalase-peroxidase: katG (SJA_C2-05770).
Dopamine <=> 3,4-Dihydroxyphenylacetaldehyde. Dopamine + H2O + Oxygen <=> 3,4-Dihydroxyphenylacetaldehyde + Ammonia + Hydrogen peroxide (R04300, EC 1.4.3.4). Catalysed by monoamine oxidase: SJA_C2-01830.
L-Tyrosine <=> 3-(4-Hydroxyphenyl)pyruvate. L-Tyrosine + 2-Oxoglutarate <=> 3-(4-Hydroxyphenyl)pyruvate + L-Glutamate (R00734, EC 2.6.1.1, 2.6.1.57, 2.6.1.9). Catalysed by aspartate aminotransferase: aspB; histidinol-phosphate aminotransferase: hisC, SJA_C1-24720, SJA_C1-24730; aromatic-amino-acid transaminase: SJA_C2-04270.
Coniferyl alcohol <=> Guaiacyl lignin (R02596, EC 1.11.1.21). Catalysed by catalase-peroxidase: katG.
4-Coumaryl alcohol <=> p-Hydroxyphenyl lignin (R04007, EC 1.11.1.21). Catalysed by catalase-peroxidase: katG.
all-trans-Neurosporene <=> beta-Zeacarotene (R04801, EC 5.5.1.19). Catalysed by lycopene beta-cyclase: crtY.
Dimethylallyl diphosphate <=> tRNA containing 6-isopentenyladenosine. Dimethylallyl diphosphate + tRNA adenine <=> Diphosphate + tRNA containing 6-isopentenyladenosine (R01122, EC 2.5.1.75). Catalysed by tRNA dimethylallyltransferase: miaA (SJA_C1-14650).
Dimethylallyl diphosphate <=> 1-Hydroxy-2-methyl-2-butenyl 4-diphosphate. Dimethylallyl diphosphate + 2 Oxidized ferredoxin + H2O <=> 1-Hydroxy-2-methyl-2-butenyl 4-diphosphate + 2 Reduced ferredoxin + 2 H+ (R08210, EC 1.17.7.4). Catalysed by 4-hydroxy-3-methylbut-2-en-1-yl diphosphate reductase: lytB.
Menaquinone <=> Menaquinol. Menaquinone + H+ + NADH <=> Menaquinol + NAD+ (R02964, EC 1.6.5.2). Catalysed by NAD(P)H dehydrogenase (quinone): SJA_C1-25910; NAD(P)H dehydrogenase (quinone): wrbA (SJA_C1-15650).
Isochorismate <=> Salicylate. Isochorismate <=> Salicylate + Pyruvate (R06602, EC 4.2.99.21). Catalysed by isochorismate pyruvate lyase: SJA_C1-21820.
Phylloquinol <=> Phylloquinone. Phylloquinone + NADH + H+ <=> Phylloquinol + NAD+ (R03816, EC 1.6.5.2). Catalysed by NAD(P)H dehydrogenase (quinone): SJA_C1-25910; NAD(P)H dehydrogenase (quinone): wrbA.
Diacetyl <=> (S)-Acetoin. Diacetyl + NADH + H+ <=> (S)-Acetoin + NAD+ (R09078, EC 1.1.1.304). Catalysed by meso-butanediol dehydrogenase / (S,S)-butanediol dehydrogenase / diacetyl reductase: SJA_C1-02600.
2-Oxoglutarate <=> Succinyl-CoA. 2-Oxoglutarate + CoA + NAD+ <=> Succinyl-CoA + CO2 + NADH + H+ (R08549, EC 1.2.1.105). Catalysed by 2-oxoglutarate dehydrogenase E1 component: sucA (SJA_C1-24320); dihydrolipoyl dehydrogenase: pdhD; 2-oxoglutarate dehydrogenase E2 component (dihydrolipoamide succinyltransferase): sucB (SJA_C1-24310).
L-Glutamate <=> 2-Oxoglutarate. 2 L-Glutamate + NADP+ <=> L-Glutamine + 2-Oxoglutarate + NADPH + H+ (R00114, EC 1.4.1.13). Catalysed by glutamate synthase (NADPH) large chain: gltB (SJA_C1-02400); glutamate synthase (NADPH) small chain: gltD (SJA_C1-02420).
L-Glutamate <=> L-Glutamyl 5-phosphate. ATP + L-Glutamate <=> ADP + L-Glutamyl 5-phosphate (R00239, EC 2.7.2.11). Catalysed by glutamate 5-kinase: proB (SJA_C1-27250).
L-Glutamate <=> N-Acetyl-L-glutamate. Acetyl-CoA + L-Glutamate <=> CoA + N-Acetyl-L-glutamate (R00259, EC 2.3.1.1). Catalysed by glutamate N-acetyltransferase / amino-acid N-acetyltransferase: argJ (SJA_C1-16540).
N-Acetyl-L-glutamate <=> N-Acetyl-L-glutamate 5-phosphate. ATP + N-Acetyl-L-glutamate <=> ADP + N-Acetyl-L-glutamate 5-phosphate (R02649, EC 2.7.2.8). Catalysed by acetylglutamate kinase: argB (SJA_C1-06840).
Uroporphyrinogen I <=> Coproporphyrinogen I. Uroporphyrinogen I <=> Coproporphyrinogen I + 4 CO2 (R04972, EC 4.1.1.37). Catalysed by uroporphyrinogen decarboxylase: hemE.
Heme <=> Heme O. Heme + H2O + trans,trans-Farnesyl diphosphate <=> Heme O + Diphosphate (R07411, EC 2.5.1.141). Catalysed by heme o synthase: cyoE (SJA_C1-06710).
Heme O <=> Heme A. Heme O + H2O + 2 Acceptor <=> Heme A + 2 Reduced acceptor (R07412, EC 1.17.99.9). Catalysed by heme a synthase: cox15 (SJA_C1-06020).
3-Phospho-D-glycerate <=> 3-Phospho-D-glyceroyl phosphate. ATP + 3-Phospho-D-glycerate <=> ADP + 3-Phospho-D-glyceroyl phosphate (R01512, EC 2.7.2.3). Catalysed by phosphoglycerate kinase: pgk (SJA_C1-13110).
3-Phospho-D-glycerate <=> 3-Phosphonooxypyruvate. 3-Phospho-D-glycerate + NAD+ <=> 3-Phosphonooxypyruvate + NADH + H+ (R01513, EC 1.1.1.95). Catalysed by D-3-phosphoglycerate dehydrogenase / 2-oxoglutarate reductase: serA (SJA_C1-01840).
L-Serine <=> Pyruvate. L-Serine <=> Pyruvate + Ammonia (R00220, EC 4.3.1.17, 4.3.1.19). Catalysed by L-serine dehydratase: sdaA (SJA_C1-12800); threonine dehydratase: ilvA (SJA_C1-15200).
L-Serine <=> O-Phospho-L-serine. O-Phospho-L-serine + H2O <=> L-Serine + Orthophosphate (R00582, EC 3.1.3.3). Catalysed by phosphoserine phosphatase: serB (SJA_C1-14660).
O-Phospho-L-serine <=> 3-Phosphonooxypyruvate. O-Phospho-L-serine + 2-Oxoglutarate <=> 3-Phosphonooxypyruvate + L-Glutamate (R04173, EC 2.6.1.52). Catalysed by phosphoserine aminotransferase: serC (SJA_C1-01850).
L-Cystathionine <=> L-Homocysteine. L-Cystathionine + H2O <=> L-Homocysteine + Ammonia + Pyruvate (R01286, EC 4.4.1.13). Catalysed by cysteine-S-conjugate beta-lyase: metC (SJA_C1-06890).
L-Homocysteine <=> L-Methionine. 5-Methyltetrahydrofolate + L-Homocysteine <=> Tetrahydrofolate + L-Methionine (R00946, EC 2.1.1.13). Catalysed by 5-methyltetrahydrofolate--homocysteine methyltransferase: metH (SJA_C1-29140), SJA_C1-29150.
2-(2'-Methylthio)ethylmalic acid <=> 3-(2'-Methylthio)ethylmalic acid (R08620, EC 4.2.1.170). Catalysed by 3-isopropylmalate/(R)-2-methylmalate dehydratase large subunit: leuC.
2-Oxo-5-methylthiopentanoic acid <=> Homomethionine. 2-Oxo-5-methylthiopentanoic acid + L-Amino acid <=> Homomethionine + 2-Oxo acid (R08622, EC 2.6.1.-). Catalysed by branched-chain amino acid aminotransferase: ilvE.
2-Phospho-D-glycerate <=> Phosphoenolpyruvate. 2-Phospho-D-glycerate <=> Phosphoenolpyruvate + H2O (R00658, EC 4.2.1.11). Catalysed by enolase 1/2/3: eno (SJA_C1-14470).
2-Phospho-D-glycerate <=> 3-Phospho-D-glycerate (R01518, EC 5.4.2.11). Catalysed by 2,3-bisphosphoglycerate-dependent phosphoglycerate mutase: gpm (SJA_C1-22960); 2,3-bisphosphoglycerate-dependent phosphoglycerate mutase: SJA_P1-00280.
Ammonia <=> L-Glutamine. L-Glutamine + H2O <=> L-Glutamate + Ammonia (R00256, EC 3.5.1.2, 6.3.5.5). Catalysed by glutaminase: glsA (SJA_C1-21570); carbamoyl-phosphate synthase large subunit: carB, SJA_C1-34700; carbamoyl-phosphate synthase small subunit: carA; phosphoribosylformylglycinamidine synthase subunit PurQ / glutaminase: purL (SJA_C1-14670).
L-Proline <=> (S)-1-Pyrroline-5-carboxylate. L-Proline + NAD+ <=> (S)-1-Pyrroline-5-carboxylate + NADH + H+ (R01248, EC 1.5.1.2). Catalysed by pyrroline-5-carboxylate reductase: proC (SJA_C1-25680).
L-Proline <=> (S)-1-Pyrroline-5-carboxylate. L-Proline + NADP+ <=> (S)-1-Pyrroline-5-carboxylate + NADPH + H+ (R01251, EC 1.5.1.2). Catalysed by pyrroline-5-carboxylate reductase: proC.
L-Proline <=> (S)-1-Pyrroline-5-carboxylate. L-Proline + Quinone <=> (S)-1-Pyrroline-5-carboxylate + Hydroquinone (R01253, EC 1.5.5.2). Catalysed by RHH-type transcriptional regulator, proline utilization regulon repressor / proline dehydrogenase / delta 1-pyrroline-5-carboxylate dehydrogenase: putA (SJA_C2-00750).
ATP + Glycerol <=> ADP + sn-Glycerol 3-phosphate (R00847, EC 2.7.1.30). Catalysed by glycerol kinase: glpK (SJA_C1-07240).
Links D-Glyceraldehyde and D-Glycerate. D-Glyceraldehyde + NAD+ + H2O <=> D-Glycerate + NADH + H+ (R01752, EC 1.2.1.3). Catalysed by aldehyde dehydrogenase (NAD+): SJA_C1-18760.
CDP-diacylglycerol <=> Phosphatidylserine. CDP-diacylglycerol + L-Serine <=> CMP + Phosphatidylserine (R01800, EC 2.7.8.8). Catalysed by CDP-diacylglycerol---serine O-phosphatidyltransferase: pssA (SJA_C1-24180).
Phosphatidylserine <=> Phosphatidylethanolamine. Phosphatidylserine <=> Phosphatidylethanolamine + CO2 (R02055, EC 4.1.1.65). Catalysed by phosphatidylserine decarboxylase: psd (SJA_C1-24190).
Phosphatidate <=> CDP-diacylglycerol. CTP + Phosphatidate <=> Diphosphate + CDP-diacylglycerol (R01799, EC 2.7.7.41). Catalysed by phosphatidate cytidylyltransferase: cdsA (SJA_C1-24110).
Phosphatidate <=> 1-Acyl-sn-glycerol 3-phosphate. Phosphatidate + CoA <=> 1-Acyl-sn-glycerol 3-phosphate + Acyl-CoA (R02241, EC 2.3.1.51). Catalysed by 1-acyl-sn-glycerol-3-phosphate acyltransferase: plsC (SJA_C1-01190).
Phosphatidylethanolamine <=> Phosphatidyl-N-methylethanolamine. S-Adenosyl-L-methionine + Phosphatidylethanolamine <=> S-Adenosyl-L-homocysteine + Phosphatidyl-N-methylethanolamine (R02056, EC 2.1.1.17). Catalysed by phosphatidylethanolamine/phosphatidyl-N-methylethanolamine N-methyltransferase: SJA_C1-20680.
Phosphatidyl-N-methylethanolamine <=> Phosphatidyl-N-dimethylethanolamine. S-Adenosyl-L-methionine + Phosphatidyl-N-methylethanolamine <=> S-Adenosyl-L-homocysteine + Phosphatidyl-N-dimethylethanolamine (R03424, EC 2.1.1.71). Catalysed by phosphatidylethanolamine/phosphatidyl-N-methylethanolamine N-methyltransferase: SJA_C1-20680.
Phosphatidyl-N-dimethylethanolamine <=> Phosphatidylcholine. S-Adenosyl-L-methionine + Phosphatidyl-N-dimethylethanolamine <=> S-Adenosyl-L-homocysteine + Phosphatidylcholine (R01320, EC 2.1.1.71). Catalysed by phosphatidylethanolamine/phosphatidyl-N-methylethanolamine N-methyltransferase: SJA_C1-20680.
ADP <=> ATP. ATP + NDP <=> ADP + Nucleoside triphosphate (R00331, EC 2.7.4.6). Catalysed by nucleoside-diphosphate kinase: ndk (SJA_C1-25500).

This pathway is Biosynthesis of secondary metabolites - Sphingobium indicum UT26S.
KEGG pathway sjp01110
